One subsystem of AGORA2 Ruminococcaceae nov ERR2230068, a genome-scale metabolic model of Ruminococcaceae nov ERR2230068, version 2.01: 10 reactions and 11 genes.

reaction | equation | compartment | EC | gene rule | PMID
3-deoxy-D-arabino-heptulosonate 7-phosphate synthetase | D-Erythrose 4-phosphate + H2O + Phosphoenolpyruvate -> 2-Dehydro-3-deoxy-D-arabino-heptonate 7-phosphate + phosphate | cytosol | 4.1.2.15 | ERR2230068.contigs.RAST.CDS.114 and unknown gene and ERR2230068.contigs.RAST.CDS.682 | -
3-dehydroquinate synthase | 2-Dehydro-3-deoxy-D-arabino-heptonate 7-phosphate -> 3-Dehydroquinate + phosphate | cytosol | 4.2.3.4 | ERR2230068.contigs.RAST.CDS.681 | -
3-dehydroquinate dehydratase, irreversible | 3-Dehydroquinate -> 3-Dehydroshikimate + H2O | cytosol | 4.2.1.10 | ERR2230068.contigs.RAST.CDS.676 | -
shikimate dehydrogenase | 3-Dehydroshikimate + H+ + NADPH <-> NADP+ + Shikimate | cytosol | 1.1.1.25 | ERR2230068.contigs.RAST.CDS.677 | -
shikimate kinase | ATP + Shikimate -> ADP + H+ + Shikimate 5-phosphate | cytosol | 2.7.1.71 | ERR2230068.contigs.RAST.CDS.1565 | -
3-phosphoshikimate 1-carboxyvinyltransferase | Phosphoenolpyruvate + Shikimate 5-phosphate <-> 5-O-(1-Carboxyvinyl)-3-phosphoshikimate + phosphate | cytosol | 2.5.1.19 | ERR2230068.contigs.RAST.CDS.680 | -
chorismate synthase | 5-O-(1-Carboxyvinyl)-3-phosphoshikimate -> chorismate + phosphate | cytosol | 4.2.3.5 | ERR2230068.contigs.RAST.CDS.679 | -
L-arogenate:2-oxoglutarate aminotransferase | L-Arogenate + Oxaloacetate <-> L-aspartate + Prephenate | cytosol | 2.6.1.57 | ERR2230068.contigs.RAST.CDS.2346 or ERR2230068.contigs.RAST.CDS.2756 | -
prephenate dehydratase | H+ + Prephenate -> CO2 + H2O + keto-phenylpyruvate | cytosol | 4.2.1.51 | ERR2230068.contigs.RAST.CDS.678 | -
Phenylalanine Transaminase | 2-Oxoglutarate + L-phenylalanine <-> L-glutamate + keto-phenylpyruvate | cytosol | 2.6.1.1, 2.6.1.42, 2.6.1.5, 2.6.1.57, 2.6.1.58, 2.6.1.9 | ERR2230068.contigs.RAST.CDS.2756 or ERR2230068.contigs.RAST.CDS.2346 | -

Subsystem: Phenylalanine metabolism